Pathway: Amino sugar and nucleotide sugar metabolism - Borreliella garinii SZ
KEGG pathway bgs00520
Organism: Borreliella garinii SZ (Prokaryotes > Bacteria > Spirochaetota > Borreliella)
Genes are placed on KEGG's reference pathway by orthology. The organism may not use every step.
Class: Metabolism > Glycan biosynthesis and metabolism

UDP-Glc biosynthesis, Glc => UDP-Glc (module M00549, partly present):
(1) alpha-D-Glucose => alpha-D-Glucose 6-phosphate. Reaction R01786 or R02189. No gene is listed for this step.
(2) alpha-D-Glucose 6-phosphate <=> D-Glucose 1-phosphate. D-Glucose 1-phosphate <=> alpha-D-Glucose 6-phosphate (R00959, EC 5.4.2.2). Catalysed by phosphoglucomutase: X921_04290.
(3) D-Glucose 1-phosphate <=> UDP-glucose. UTP + D-Glucose 1-phosphate <=> Diphosphate + UDP-glucose (R00289, EC 2.7.7.9). Catalysed by UTP--glucose-1-phosphate uridylyltransferase: X921_03280, X921_04295.

GDP-Man biosynthesis, Fru-6P => GDP-Man (module M01000, partly present):
(1) D-Fructose 6-phosphate <=> D-Mannose 6-phosphate. D-Mannose 6-phosphate <=> D-Fructose 6-phosphate (R00772, EC 5.3.1.8). Catalysed by mannose-6-phosphate isomerase: X921_02255.
(2) D-Mannose 6-phosphate <=> D-Mannose 1-phosphate (R01818, EC 5.4.2.8). Catalysed by phosphomannomutase: X921_00050.
(3) D-Mannose 1-phosphate <=> GDP-mannose. Reaction R00885. No gene is listed for this step.

Further reactions:
- UDP-N-acetyl-alpha-D-glucosamine => UDP-N-acetyl-3-(1-carboxyvinyl)-D-glucosamine. Phosphoenolpyruvate + UDP-N-acetyl-alpha-D-glucosamine <=> UDP-N-acetyl-3-(1-carboxyvinyl)-D-glucosamine + Orthophosphate (R00660, EC 2.5.1.7). Catalysed by UDP-N-acetylglucosamine 1-carboxyvinyltransferase: X921_01895.
- UDP-N-acetyl-3-(1-carboxyvinyl)-D-glucosamine => UDP-N-acetylmuramate. UDP-N-acetylmuramate + NAD+ <=> UDP-N-acetyl-3-(1-carboxyvinyl)-D-glucosamine + NADH + H+ (R03191, EC 1.3.1.98). Catalysed by UDP-N-acetylmuramate dehydrogenase: X921_01285.
- UDP-N-acetyl-3-(1-carboxyvinyl)-D-glucosamine => UDP-N-acetylmuramate. UDP-N-acetylmuramate + NADP+ <=> UDP-N-acetyl-3-(1-carboxyvinyl)-D-glucosamine + NADPH + H+ (R03192, EC 1.3.1.98). Catalysed by UDP-N-acetylmuramate dehydrogenase: X921_01285.
- UDP-glucuronate <=> UDP-D-galacturonate (R01385, EC 5.1.3.6). Catalysed by UDP-glucuronate 4-epimerase: X921_02055.
- D-Glucosamine 6-phosphate => D-Fructose 6-phosphate. D-Glucosamine 6-phosphate + H2O <=> D-Fructose 6-phosphate + Ammonia (R00765, EC 3.5.99.6). Catalysed by glucosamine-6-phosphate deaminase: nagB (X921_03570).
- N-Acetyl-D-mannosamine 6-phosphate <=> N-Acetyl-D-glucosamine 6-phosphate. N-Acetyl-D-glucosamine 6-phosphate <=> N-Acetyl-D-mannosamine 6-phosphate (R02087, EC 5.1.3.9). Catalysed by N-acylglucosamine-6-phosphate 2-epimerase: X921_01015.
- N-Acetyl-D-glucosamine 6-phosphate => D-Glucosamine 6-phosphate. N-Acetyl-D-glucosamine 6-phosphate + H2O <=> D-Glucosamine 6-phosphate + Acetate (R02059, EC 3.5.1.25). Catalysed by N-acetylglucosamine-6-phosphate deacetylase: X921_03575.
- N-Acetyl-D-glucosamine => N-Acetyl-D-glucosamine 6-phosphate. Protein N(pi)-phospho-L-histidine + N-Acetyl-D-glucosamine <=> Protein histidine + N-Acetyl-D-glucosamine 6-phosphate (R05199, EC 2.7.1.193). Catalysed by sugar PTS system EIIA component: X921_01485.
- Chitobiose => N-Acetyl-D-glucosamine. Chitobiose + H2O <=> 2 N-Acetyl-D-glucosamine (R00022, EC 3.2.1.52). Catalysed by beta-N-acetylhexosaminidase: X921_01155, X921_04300.
- N-Acetylmuramate => N-Acetylmuramic acid 6-phosphate. N-Acetylmuramate + Protein N(pi)-phospho-L-histidine <=> N-Acetylmuramic acid 6-phosphate + Protein histidine (R08559, EC 2.7.1.192). Catalysed by sugar PTS system EIIA component: X921_01485.
- alpha-D-Glucose 6-phosphate <=> beta-D-Fructose 6-phosphate (R02740, EC 5.3.1.9). Catalysed by glucose-6-phosphate isomerase: pgi (X921_00585).
- alpha-D-Glucose 6-phosphate <=> D-Fructose 6-phosphate (R13199, EC 5.3.1.9). Catalysed by glucose-6-phosphate isomerase: pgi.
- D-Glucose => alpha-D-Glucose 6-phosphate. Protein N(pi)-phospho-L-histidine + D-Glucose <=> Protein histidine + alpha-D-Glucose 6-phosphate (R02738, EC 2.7.1.199). Catalysed by sugar PTS system EIIA component: X921_01485; maltose/glucose PTS system EIICB component: X921_01010, X921_03740.
